Glycosphingolipid biosynthesis-globo series in Homo sapiens
Subsystem of blankName (QuantitativeBiology/ai-hackathon-humangem), a genome-scale metabolic model of Homo sapiens. It holds 11 reactions and 15 genes.

reaction | equation | compartment | EC | gene rule | PMID
MAR00806 | globotriaosylceramide + UDP-N-acetyl-D-galactosamine → globoside + H+ + UDP | lysosome | 2.4.1.79 | B3GALNT1 | -
MAR00801 | LacCer pool + UDP-galactose → globotriaosylceramide + H+ + UDP | cytosol | 2.4.1.228 | A4GALT | -
MAR00803 | globotriaosylceramide + H2O → galactose + LacCer pool | cytosol | 3.2.1.22 | GLA | -
MAR00805 | globotriaosylceramide + UDP-N-acetyl-D-galactosamine → globoside + H+ + UDP | cytosol | 2.4.1.79 | B3GALNT1 | -
MAR00807 | globoside + H2O → globotriaosylceramide + N-acetylgalactosamine | cytosol | 3.2.1.52 | HEXB or HEXD or HEXA | -
MAR00809 | globoside + UDP-galactose → galactosylgloboside + H+ + UDP | cytosol | 2.4.1.- | B3GALT5 | -
MAR00812 | CMP-N-acetylneuraminate + galactosylgloboside → CMP + monosialylgalactosylgloboside | cytosol | 2.4.99.4 | ST3GAL1 or ST3GAL4 or ST3GAL2 | -
MAR00814 | monosialylgalactosylgloboside + UDP-N-acetyl-D-galactosamine → H+ + UDP + V3(NeuAc)2-Gb5Cer | cytosol | 2.4.99.8 | ST8SIA1 | -
MAR00813 | galactosylgloboside + GDP-L-fucose → GDP + globo-H + H+ | cytosol | 2.4.1.69 | FUT1 or FUT2 | -
MAR00810 | globoside + UDP-N-acetyl-D-galactosamine → H+ + IV3GalNAca-Gb4Cer + UDP | cytosol | 2.4.1.88 | GBGT1 | -
MAR00811 | H2O + IV3GalNAca-Gb4Cer → globoside + N-acetylgalactosamine | cytosol | 3.2.1.49 | NAGA | -

Genes: A4GALT, GLA, B3GALNT1, HEXB, HEXD, HEXA, B3GALT5, GBGT1, NAGA, ST3GAL1, ST3GAL4, ST3GAL2, FUT1, FUT2, ST8SIA1